One subsystem of 1118059.3 (emmamglass/ProbioticsAndWomensHealth), a genome-scale metabolic model of Kallipyga massiliensis ph2: 4 reactions and 5 genes.
The model file names no subsystems; reactions are grouped by the subsystem or pathway that their identifiers have in BiGG, VMH, KEGG or MetaCyc, so a group may be only a fragment of its pathway.
Gene identifiers with a prefix, such as phar:NCTC13077_01622, appear to be sequence matches in KEGG and can belong to other species.

- D-Glutamine + H2O => D-Glutamate + NH3 in the cytosol. D-Glutamine amidohydrolase (EC 3.5.1.2, 3.5.1.35, 3.5.1.38), encoded by phar:NCTC13077_01622.
- UDP-N-acetylmuramoyl-L-alanine + ATP + D-Glutamate => UDP-N-acetylmuramoyl-L-alanyl-D-glutamate + ADP + Phosphate + H+ in the cytosol. UDP-N-acetylmuramoyl-L-alanine:D-glutamate ligase(ADP-forming) (EC 6.3.2.9), encoded by fma:FMG_0615.
- L-Glutamate <=> D-Glutamate in the cytosol. Glutamate Racemase (EC 5.1.1.3), encoded by ctet:BN906_00432 or gli:GLN3_06190.
- ATP + L-Alanine + UDP-MurNAc => ADP + Phosphate + H+ + UDP-N-acetylmuramoyl-L-alanine in the cytosol. UDP-N-acetylmuramate:L-alanine ligase (ADP-forming) (EC 6.3.2.8), encoded by fma:FMG_0421.

Subsystem: D-Glutamine and D-glutamate metabolism